One subsystem of protein (wtscott31/megasphaera-mjr8396c-gem), a genome-scale metabolic model of an organism or community that the file does not name: 18 reactions and 1 gene.

- H2O + O2 + Tryptamine -> NH3 + H2O2 + Indoleacetaldehyde in the cytosol. Tryptamine:oxygen oxidoreductase(deaminating)(flavin-containing) (EC 1.4.3.4), encoded by WP_038443928.1.
- H2O + O2 + Tyramine -> NH3 + H2O2 + 4-Hydroxyphenylacetaldehyde in the cytosol. Tyramine:oxygen oxidoreductase(deaminating)(flavin-containing) (EC 1.4.3.4), encoded by WP_038443928.1.
- H2O + O2 + Aminoacetone -> NH3 + H2O2 + 2-Oxopropanal in the cytosol. Aminoacetone:oxygen oxidoreductase(deaminating)(flavin-containing) (EC 1.4.3.4), encoded by WP_038443928.1.
- H2O + O2 + Arterenol -> NH3 + H2O2 + 3,4-Dihydroxymandelaldehyde in the cytosol. 4-[(1R)-2-Amino-1-hydroxyethyl]-1,2-benzenediol:oxygen oxidoreductase(deaminating)(flavin-containing) (EC 1.4.3.4), encoded by WP_038443928.1.
- H2O + O2 + Phenethylamine -> NH3 + H2O2 + alpha-Tolualdehyde in the cytosol. Phenethylamine:oxygen oxidoreductase (deaminating) (EC 1.4.3.4), encoded by WP_038443928.1.
- H2O + O2 + Serotonin -> NH3 + H2O2 + 5-Hydroxyindoleacetaldehyde in the cytosol. 5-Hydroxytryptamine:oxygen oxidoreductase(deaminating)(flavin-containing) (EC 1.4.3.4), encoded by WP_038443928.1.
- H2O + O2 + L-Adrenaline -> H2O2 + Methanamine + 3,4-Dihydroxymandelaldehyde in the cytosol. 4-[(1R)-1-Hydroxy-2-(methylamino)ethyl]-1,2-benzenediol:oxygen oxidoreductase(deaminating)(flavin-containing) (EC 1.4.3.4), encoded by WP_038443928.1.
- H2O + O2 + N-Acetylputrescine -> NH3 + H2O2 + N4-Acetylaminobutanal in the cytosol. N-Acetylputrescine:oxygen oxidoreductase(deaminating)(flavin-containing) (EC 1.4.3.4), encoded by WP_038443928.1.
- H2O + O2 + Dopamine -> NH3 + H2O2 + Protocatechuatealdehyde in the cytosol. 4-(2-Aminoethyl)-1,2-benzenediol:oxygen oxidoreductase(deaminating)(flavin-containing) (EC 1.4.3.4), encoded by WP_038443928.1.
- H2O + O2 + 3-Methylhistamine -> NH3 + H2O2 + Methylimidazoleacetaldehyde in the cytosol. N-Methylhistamine:oxygen oxidoreductase (deaminating) (copper-containing) (EC 1.4.3.4), encoded by WP_038443928.1.
- H2O + O2 + 3-Methoxytyramine -> NH3 + H2O2 + 3-Methoxy-4-hydroxyphenylacetaldehyde in the cytosol. 3-Methoxytyramine:oxygen oxidoreductase (deaminating) (copper-containing) (EC 1.4.3.4), encoded by WP_038443928.1.
- H2O + O2 + L-Normetanephrine -> NH3 + H2O2 + 3-Methoxy-4-hydroxyphenylglycolaldehyde in the cytosol. L-Normetanephrine:oxygen oxidoreductase (deaminating) (copper-containing) (EC 1.4.3.4), encoded by WP_038443928.1.
- H2O + O2 + L-Metanephrine -> H2O2 + Methanamine + 3-Methoxy-4-hydroxyphenylglycolaldehyde in the cytosol. L-Metanephrine:oxygen oxidoreductase (deaminating) (flavin-containing) (EC 1.4.3.4), encoded by WP_038443928.1.
- O2 + 3-Hydroxykynurenamine -> NH3 + H2O2 + Quinoline-4,8-diol in the cytosol. 3-Hydroxykynurenamine:oxygen oxidoreductase(deaminating)(flavin-containing) (EC 1.4.3.4), encoded by WP_038443928.1.
- O2 + 5-Hydroxykynurenamine -> NH3 + H2O2 + Quinoline-4,6-diol in the cytosol. 5-Hydroxykynurenamine:oxygen oxidoreductase(deaminating)(flavin-containing) (EC 1.4.3.4), encoded by WP_038443928.1.
- H2O + O2 + Didemethylcitalopram -> NH3 + H2O2 + Citalopram aldehyde in the cytosol. didemethylcitalopram:oxygen oxidoreductase(deaminating)(flavin-containing) (EC 1.4.3.4), encoded by WP_038443928.1.
- H2O + O2 + Citalopram -> H2O2 + Citalopram aldehyde + (CH3)2NH in the cytosol. Citalopram:oxygen oxidoreductase(deaminating)(flavin-containing) (EC 1.4.3.4), encoded by WP_038443928.1.
- H2O + O2 + Demethylcitalopram -> H2O2 + Methanamine + Citalopram aldehyde in the cytosol. Demethylcitalopram:oxygen oxidoreductase(deaminating)(flavin-containing) (EC 1.4.3.4), encoded by WP_038443928.1.

Subsystem: L-tryptophan degradation VI (via tryptamine)